A KEGG organism pathway
Organism: Psychrobacillus sp. INOP01 (Prokaryotes > Bacteria > Bacilli > Psychrobacillus)
The steps and any description are KEGG's general ones. This genome's genes are matched to them by orthology.

Reaction sequence 1
(1) Acetyl-CoA + Oxaloacetate <=> Citrate. Citrate + CoA <=> Acetyl-CoA + H2O + Oxaloacetate (R00351, EC 2.3.3.1, 2.3.3.5). Catalysed by citrate synthase: KD050_01735; 2-methylcitrate synthase: citZ (KD050_03310).
(2) Citrate <=> Isocitrate. Citrate <=> cis-Aconitate + H2O (R01325, EC 4.2.1.3). Catalysed by aconitate hydratase A / 2-methylisocitrate dehydratase: acnA (KD050_00620). Then: Isocitrate <=> cis-Aconitate + H2O (R01900, EC 4.2.1.3). Catalysed by aconitate hydratase A / 2-methylisocitrate dehydratase: acnA. Alternatively: Citrate <=> Isocitrate (R01324, EC 4.2.1.3). Catalysed by aconitate hydratase A / 2-methylisocitrate dehydratase: acnA.
(3) Isocitrate => 2-Oxoglutarate. Isocitrate + NADP+ <=> Oxalosuccinate + NADPH + H+ (R01899, EC 1.1.1.42). Catalysed by isocitrate dehydrogenase: icd (KD050_03305). Then: Oxalosuccinate <=> 2-Oxoglutarate + CO2 (R00268, EC 1.1.1.42). Catalysed by isocitrate dehydrogenase: icd. Alternatively: Isocitrate + NADP+ <=> 2-Oxoglutarate + CO2 + NADPH + H+ (R00267, EC 1.1.1.42). Catalysed by isocitrate dehydrogenase: icd.
(4) 2-Oxoglutarate + Enzyme N6-(lipoyl)lysine => [Dihydrolipoyllysine-residue succinyltransferase] S-succinyldihydrolipoyllysine. 2-Oxoglutarate + Thiamin diphosphate <=> 3-Carboxy-1-hydroxypropyl-ThPP + CO2 (R00621, EC 1.2.4.2). Catalysed by 2-oxoglutarate dehydrogenase E1 component: KD050_20390. Then: 3-Carboxy-1-hydroxypropyl-ThPP + Enzyme N6-(lipoyl)lysine <=> [Dihydrolipoyllysine-residue succinyltransferase] S-succinyldihydrolipoyllysine + Thiamin diphosphate (R03316, EC 1.2.4.2). Catalysed by 2-oxoglutarate dehydrogenase E1 component: KD050_20390. Alternatively: 2-Oxoglutarate + Enzyme N6-(lipoyl)lysine <=> [Dihydrolipoyllysine-residue succinyltransferase] S-succinyldihydrolipoyllysine + CO2 (R01700, EC 1.2.4.2). Catalysed by 2-oxoglutarate dehydrogenase E1 component: KD050_20390.
(5) [Dihydrolipoyllysine-residue succinyltransferase] S-succinyldihydrolipoyllysine <=> Succinyl-CoA + Enzyme N6-(dihydrolipoyl)lysine. Succinyl-CoA + Enzyme N6-(dihydrolipoyl)lysine <=> CoA + [Dihydrolipoyllysine-residue succinyltransferase] S-succinyldihydrolipoyllysine (R02570, EC 2.3.1.61). Catalysed by 2-oxoglutarate dehydrogenase E2 component (dihydrolipoamide succinyltransferase): odhB (KD050_20395).
(6) Enzyme N6-(dihydrolipoyl)lysine <=> Enzyme N6-(lipoyl)lysine. Enzyme N6-(dihydrolipoyl)lysine + NAD+ <=> Enzyme N6-(lipoyl)lysine + NADH + H+ (R07618, EC 1.8.1.4). Catalysed by dihydrolipoyl dehydrogenase: lpdA (KD050_01810), lpdA (KD050_16860).
* Alternative to steps 4-5: 2-Oxoglutarate <=> Succinyl-CoA. 2 Reduced ferredoxin + Succinyl-CoA + CO2 + 2 H+ <=> 2 Oxidized ferredoxin + 2-Oxoglutarate + CoA (R01197, EC 1.2.7.11, 1.2.7.3). Catalysed by 2-oxoglutarate/2-oxoacid ferredoxin oxidoreductase subunit alpha: KD050_17990; 2-oxoglutarate/2-oxoacid ferredoxin oxidoreductase subunit beta: KD050_17995.
(7) Succinyl-CoA <=> Succinate. ATP + Succinate + CoA <=> ADP + Orthophosphate + Succinyl-CoA (R00405, EC 6.2.1.5). Catalysed by succinyl-CoA synthetase alpha subunit: sucD (KD050_17555); succinyl-CoA synthetase beta subunit: sucC (KD050_17550). Alternatively: Succinyl-CoA + Acetate <=> Acetyl-CoA + Succinate (R10343, EC 2.8.3.18). Catalysed by succinyl-CoA:acetate CoA-transferase: KD050_10390.
(8) Succinate <=> Fumarate. Quinone + Succinate <=> Hydroquinone + Fumarate (R02164, EC 1.3.5.1). Catalysed by succinate dehydrogenase flavoprotein subunit: sdhA (KD050_03010); succinate dehydrogenase iron-sulfur subunit: sdhB (KD050_03005); succinate dehydrogenase cytochrome b subunit: KD050_03015.
(9) Fumarate <=> (S)-Malate. (S)-Malate <=> Fumarate + H2O (R01082, EC 4.2.1.2). Catalysed by fumarate hydratase, class I: KD050_06145; fumarate hydratase, class II: fumC (KD050_08695).
(10) (S)-Malate => Oxaloacetate. (S)-Malate + NAD+ <=> Oxaloacetate + NADH + H+ (R00342, EC 1.1.1.37). Catalysed by malate dehydrogenase: mdh (KD050_03300), mdh (KD050_10190). Alternatively: (S)-Malate + Quinone <=> Oxaloacetate + Hydroquinone (R00361, EC 1.1.5.4). Catalysed by malate dehydrogenase (quinone): KD050_10635.

Reaction sequence 2
(1) Pyruvate + Thiamin diphosphate => 2-(alpha-Hydroxyethyl)thiamine diphosphate. Pyruvate + Thiamin diphosphate <=> 2-(alpha-Hydroxyethyl)thiamine diphosphate + CO2 (R00014, EC 1.2.4.1). Catalysed by pyruvate dehydrogenase E1 component subunit alpha: pdhA (KD050_16845); pyruvate dehydrogenase E1 component subunit beta: KD050_16850.
(2) 2-(alpha-Hydroxyethyl)thiamine diphosphate + Enzyme N6-(lipoyl)lysine <=> [Dihydrolipoyllysine-residue acetyltransferase] S-acetyldihydrolipoyllysine + Thiamin diphosphate (R03270, EC 1.2.4.1). Catalysed by pyruvate dehydrogenase E1 component subunit alpha: pdhA; pyruvate dehydrogenase E1 component subunit beta: KD050_16850.
(3) [Dihydrolipoyllysine-residue acetyltransferase] S-acetyldihydrolipoyllysine <=> Acetyl-CoA + Enzyme N6-(dihydrolipoyl)lysine. Acetyl-CoA + Enzyme N6-(dihydrolipoyl)lysine <=> CoA + [Dihydrolipoyllysine-residue acetyltransferase] S-acetyldihydrolipoyllysine (R02569, EC 2.3.1.12). Catalysed by pyruvate dehydrogenase E2 component (dihydrolipoyllysine-residue acetyltransferase): KD050_16855.
* Alternative to steps 1-3: Pyruvate => Acetyl-CoA. Pyruvate + CoA + NAD+ <=> Acetyl-CoA + CO2 + NADH + H+ (R00209, EC 1.2.1.104). Catalysed by pyruvate dehydrogenase E1 component subunit alpha: pdhA; pyruvate dehydrogenase E1 component subunit beta: KD050_16850; dihydrolipoyl dehydrogenase: lpdA; pyruvate dehydrogenase E2 component (dihydrolipoyllysine-residue acetyltransferase): KD050_16855. Alternatively: 2 Reduced ferredoxin + Acetyl-CoA + CO2 + 2 H+ <=> 2 Oxidized ferredoxin + Pyruvate + CoA (R01196, EC 1.2.7.11). Catalysed by 2-oxoglutarate/2-oxoacid ferredoxin oxidoreductase subunit alpha: KD050_17990; 2-oxoglutarate/2-oxoacid ferredoxin oxidoreductase subunit beta: KD050_17995.
(4) Enzyme N6-(dihydrolipoyl)lysine <=> Enzyme N6-(lipoyl)lysine. Reaction R07618 (lpdA), as in step 6 of reaction sequence 1.

Further reactions
* Oxaloacetate => Phosphoenolpyruvate. ATP + Oxaloacetate <=> ADP + Phosphoenolpyruvate + CO2 (R00341, EC 4.1.1.49). Catalysed by phosphoenolpyruvate carboxykinase (ATP): pckA (KD050_03925).
* Pyruvate => Oxaloacetate. ATP + Pyruvate + HCO3- <=> ADP + Orthophosphate + Oxaloacetate (R00344, EC 6.4.1.1). Catalysed by pyruvate carboxylase: pyc (KD050_16955).

Name of this pathway: Citrate cycle (TCA cycle) - Psychrobacillus sp. INOP01
KEGG pathway psyb00020
Class: Metabolism > Carbohydrate metabolism

Modules complete in this genome
* Citrate cycle, first carbon oxidation, oxaloacetate => 2-oxoglutarate (M00010)
* Citrate cycle, second carbon oxidation, 2-oxoglutarate => oxaloacetate (M00011)
* Gluconeogenesis, oxaloacetate => fructose-6P (M00003)
* Citrate cycle (TCA cycle, Krebs cycle) (M00009)
* Pyruvate oxidation, pyruvate => acetyl-CoA (M00307)
